A KEGG organism pathway
Organism: Yersinia enterocolitica subsp. palearctica Y11 (serotype:0:3) (Prokaryotes > Bacteria > Enterobacteria > Yersinia)
Projected from a reference pathway through KEGG orthologs, so not all of it need apply to this organism.

[Reactions]
- 3-Oxo-OPC8-CoA => OPC6-CoA. OPC6-CoA + Acetyl-CoA <=> CoA + 3-Oxo-OPC8-CoA (R07891, EC 2.3.1.16). Catalysed by acetyl-CoA acyltransferase: Y11_01431, Y11_34741.
- 3-Oxo-OPC6-CoA => OPC4-CoA. OPC4-CoA + Acetyl-CoA <=> CoA + 3-Oxo-OPC6-CoA (R07895, EC 2.3.1.16). Catalysed by acetyl-CoA acyltransferase: Y11_01431, Y11_34741.
- 3-Oxo-OPC4-CoA => (+)-7-Isojasmonic acid CoA. (+)-7-Isojasmonic acid CoA + Acetyl-CoA <=> CoA + 3-Oxo-OPC4-CoA (R07899, EC 2.3.1.16). Catalysed by acetyl-CoA acyltransferase: Y11_01431, Y11_34741.
- Phosphatidylcholine => (9Z,12Z,15Z)-Octadecatrienoic acid. Phosphatidylcholine + H2O <=> 1-Acyl-sn-glycero-3-phosphocholine + (9Z,12Z,15Z)-Octadecatrienoic acid (R07859, EC 3.1.1.4). Catalysed by phospholipase A1/A2: phospholipase (Y11_34021).
- Phosphatidylcholine => (9Z,12Z,15Z)-Octadecatrienoic acid. Phosphatidylcholine + H2O <=> 2-Acyl-sn-glycero-3-phosphocholine + (9Z,12Z,15Z)-Octadecatrienoic acid (R07860, EC 3.1.1.32). Catalysed by phospholipase A1/A2: phospholipase.

The pathway described above: alpha-Linolenic acid metabolism - Yersinia enterocolitica subsp. palearctica Y11 (serotype:0:3)
KEGG pathway yey00592
Class: Metabolism > Lipid metabolism
